One subsystem of AGORA2 Klebsiella pneumoniae subsp pneumoniae 1084, a genome-scale metabolic model of Klebsiella pneumoniae subsp pneumoniae 1084, version 2.01: 3 reactions and 3 genes.
Reactions are grouped by the subsystem they have in other AGORA2 strains.

1. Glycodeoxycholate hydrolysis by bile salt hydrolase (EC 3.5.1.24), periplasmatic
   Glycodeoxycholic Acid + H2O => deoxycholic acid + Glycine + H+  (periplasm)

2. rxn03289
   3alpha,7alpha,12alpha,24-Tetrahydroxy-5beta-cholestanoyl-CoA + NAD+ <=> 3alpha,7alpha,12alpha-trihydroxy-24-oxo-5beta-cholestan-26-oyl-CoA(4-) + H+ + NADH  (cytoplasm)
   Genes: A79E_RS07090 or A79E_RS24955 or A79E_RS11260

3. Taurodeoxycholate hydrolysis by bile salt hydrolase (EC 3.5.1.24), periplasmatic
   H2O + Taurodeoxycholic acid => deoxycholic acid + Taurine  (periplasm)

Genes: A79E_RS07090, A79E_RS24955, A79E_RS11260

Subsystem: Bile acid metabolism